Path2Models BMID000000141538: Valine, leucine and isoleucine biosynthesis
Organism: Marinobacter aquaeolei (strain ATCC 700491 / DSM 11845 / VT8)
24 reactions and 34 genes.
The model assigns no subsystems; reactions are grouped by the KEGG pathway of their KEGG reaction, so a group may be only a fragment of its pathway. Arrows are two-way because the pipeline did not curate directions.

1. R03898, EC 4.2.1.35
   H2O + citraconate(2-) <-> D-erythro-3-methylmalate(2-)  (intracellular)
   Genes: Maqu_1564 or Maqu_1565
   KEGG R03898

2. (2R,3S)-3-methylmalate:NAD+ oxidoreductase, EC 1.1.1.85, 1.1.1.n5
   NADH(2-) + CO(2) + 2-oxobutanoate <-> D-erythro-3-methylmalate(2-) + NAD(+)  (intracellular)
   Genes: Maqu_1563
   KEGG R00994

3. L-leucine:NAD+ oxidoreductase (deaminating), EC 1.4.1.9
   H(+) + NADH(2-) + NH4(+) + 4-methyl-2-oxopentanoate <-> L-leucine zwitterion + H2O + NAD(+)  (intracellular)
   Genes: Maqu_2878 or Maqu_0777
   KEGG R01088

4. L-Leucine:2-oxoglutarate aminotransferase, EC 2.6.1.42, 2.6.1.6, 2.6.1.67
   4-methyl-2-oxopentanoate + L-glutamate <-> L-leucine zwitterion + 2-oxoglutarate  (intracellular)
   Genes: Maqu_0777 or Maqu_2878 or MetaCyc_GHYZ_791_MONOMER
   KEGG R01090

5. L-Valine:2-oxoglutarate aminotransferase, EC 2.6.1.42, 2.6.1.6
   3-methyl-2-oxobutanoate + L-glutamate <-> L-valine zwitterion + 2-oxoglutarate  (intracellular)
   Genes: Maqu_0777 or Maqu_0943 or Maqu_1772 or Maqu_2878 or MetaCyc_GHYZ_791_MONOMER
   KEGG R01214

6. L-Isoleucine:2-oxoglutarate aminotransferase, EC 2.6.1.42, 2.6.1.67
   2-oxoglutarate + L-isoleucine zwitterion <-> (S)-3-methyl-2-oxovalerate + L-glutamate  (intracellular)
   Genes: Maqu_0777 or Maqu_2878 or MetaCyc_GHYZ_791_MONOMER
   KEGG R02199

7. (R)-2,3-Dihydroxy-3-methylpentanoate hydro-lyase, EC 4.2.1.9
   H2O + (S)-3-methyl-2-oxovalerate <-> (2R,3R)-2,3-dihydroxy-3-methylpentanoate  (intracellular)
   Genes: Maqu_2116 or Maqu_2423 or MetaCyc_GHYZ_2164_MONOMER or MetaCyc_GHYZ_2474_MONOMER
   KEGG R05070

8. (R)-2,3-Dihydroxy-3-methylpentanoate:NADP+ oxidoreductase (isomerizing), EC 1.1.1.86
   H(+) + (R)-3-hydroxy-3-methyl-2-oxopentanoate + NADPH <-> (2R,3R)-2,3-dihydroxy-3-methylpentanoate + NADP(+)  (intracellular)
   Genes: Maqu_0884
   KEGG R05068

9. (R)-2,3-Dihydroxy-3-methylbutanoate:NADP+ oxidoreductase (isomerizing), EC 1.1.1.86
   H(+) + 3-hydroxy-3-methyl-2-oxobutanoate + NADPH <-> NADP(+) + 2,3-dihydroxy-3-methylbutanoate  (intracellular)
   Genes: Maqu_0884
   KEGG R04440

10. 2,3-Dihydroxy-3-methylbutanoate hydro-lyase, EC 4.2.1.9
   2,3-dihydroxy-3-methylbutanoate <-> H2O + 3-methyl-2-oxobutanoate  (intracellular)
   Genes: Maqu_2116 or Maqu_2423 or MetaCyc_GHYZ_2164_MONOMER or MetaCyc_GHYZ_2474_MONOMER
   KEGG R01209, R04441

11. acetyl-CoA:3-methyl-2-oxobutanoate C-acetyltransferase (thioester-hydrolysing, carboxymethyl-forming), EC 2.3.3.13, 4.1.3.12
   H2O + acetyl-CoA(4-) + 3-methyl-2-oxobutanoate <-> H(+) + CoA + (2S)-2-isopropylmalate(2-)  (intracellular)
   Genes: Maqu_1732 or Maqu_2477 or MetaCyc_GHYZ_1768_MONOMER or MetaCyc_GHYZ_2529_MONOMER
   KEGG R01213

12. 2-Isopropylmalate hydro-lyase, EC 4.2.1.33
   (2S)-2-isopropylmalate(2-) <-> 2-isopropylmaleate(2-) + H2O  (intracellular)
   Genes: Maqu_1564 or Maqu_1565 or MetaCyc_GHYZ_1596_MONOMER or MetaCyc_GHYZ_1597_MONOMER
   KEGG R03968

13. 3-Isopropylmalate hydro-lyase, EC 4.2.1.33
   (2R,3S)-3-isopropylmalate(2-) <-> 2-isopropylmaleate(2-) + H2O  (intracellular)
   Genes: Maqu_1564 or Maqu_1565 or MetaCyc_GHYZ_1596_MONOMER or MetaCyc_GHYZ_1597_MONOMER
   KEGG R04001

14. L-Valine:pyruvate aminotransferase, EC 2.6.1.66
   3-methyl-2-oxobutanoate + L-alanine zwitterion <-> L-valine zwitterion + pyruvate  (intracellular)
   Genes: Maqu_0943 or Maqu_1772 or Maqu_0777 or Maqu_2878 or MetaCyc_GHYZ_962_MONOMER
   KEGG R01215

15. pyruvate:2-oxobutanoate acetaldehydetransferase (decarboxylating), EC 2.2.1.6, 4.1.3.18
   H(+) + 2-oxobutanoate + pyruvate <-> (S)-2-hydroxy-2-ethyl-3-oxobutanoate + CO(2)  (intracellular)
   Genes: Maqu_0882 or Maqu_0883 or Maqu_2114 or Maqu_2115 or Maqu_2345 or Maqu_3397 or MetaCyc_GHYZ_3459_MONOMER or MetaCyc_GHYZ_896_MONOMER or MetaCyc_GHYZ_897_MONOMER or MetaCyc_GHYZ_2162_MONOMER
   KEGG R08648

16. (S)-2-Aceto-2-hydroxybutanoate:NADP+ oxidoreductase (isomerizing), EC 1.1.1.86, 5.4.99.3
   (S)-2-hydroxy-2-ethyl-3-oxobutanoate <-> (R)-3-hydroxy-3-methyl-2-oxopentanoate  (intracellular)
   Genes: Maqu_0884
   KEGG R05069

17. pyruvate:pyruvate acetaldehydetransferase (decarboxylating), EC 2.2.1.6, 4.1.3.18
   H(+) + 2 pyruvate <-> CO(2) + 2-acetyllactate  (intracellular)
   Genes: Maqu_0882 or Maqu_0883 or Maqu_2114 or Maqu_2115 or Maqu_2345 or Maqu_3397 or MetaCyc_GHYZ_3459_MONOMER or MetaCyc_GHYZ_896_MONOMER or MetaCyc_GHYZ_897_MONOMER or MetaCyc_GHYZ_2162_MONOMER
   KEGG R00006, R00226

18. 2-Acetolactate methylmutase, EC 1.1.1.86, 5.4.99.3
   3-hydroxy-3-methyl-2-oxobutanoate <-> 2-acetyllactate  (intracellular)
   Genes: Maqu_0884
   KEGG R03052, R05071

19. R01652, EC 1.1.1.85
   H(+) + (2S)-2-isopropyl-3-oxosuccinate(2-) <-> CO(2) + 4-methyl-2-oxopentanoate  (intracellular)
   Genes: Maqu_1563
   KEGG R01652

20. L-Valine:NAD+ oxidoreductase(deaminating), EC 1.4.1.23, 1.4.1.9
   H(+) + NADH(2-) + NH4(+) + 3-methyl-2-oxobutanoate <-> L-valine zwitterion + H2O + NAD(+)  (intracellular)
   Genes: Maqu_2878 or Maqu_0777 or Maqu_0943 or Maqu_1772
   KEGG R01434

21. 3-Isopropylmalate:NAD+ oxidoreductase, EC 1.1.1.85
   H(+) + NADH(2-) + (2S)-2-isopropyl-3-oxosuccinate(2-) <-> NAD(+) + (2R,3S)-3-isopropylmalate(2-)  (intracellular)
   Genes: Maqu_1563 or MetaCyc_GHYZ_1595_MONOMER or MetaCyc_GHYZ_2257_MONOMER
   KEGG R04426

22. L-Isoleucine:NAD+ oxidoreductase(deaminating), EC 1.4.1.9
   H2O + L-isoleucine zwitterion + NAD(+) <-> H(+) + NADH(2-) + NH4(+) + (S)-3-methyl-2-oxovalerate  (intracellular)
   Genes: Maqu_2878 or Maqu_0777
   KEGG R02196

23. L-threonine ammonia-lyase (2-oxobutanoate-forming), EC 4.3.1.19
   NH4(+) + 2-oxobutanoate <-> L-threonine zwitterion  (intracellular)
   Genes: Maqu_3436 or MetaCyc_GHYZ_3498_MONOMER
   KEGG R00996

24. (R)-2-Methylmalate hydro-lyase, EC 4.2.1.35
   H2O + citraconate(2-) <-> D-citramalate(2-)  (intracellular)
   Genes: Maqu_1564 or Maqu_1565
   KEGG R03896